AGORA 1.03 Clostridium clostridioforme CM201: Bile acid metabolism
Organism: Clostridium clostridioforme CM201
4 reactions and 1 gene.

reaction | equation | compartment | EC | gene rule | PMID
Glycochenodeoxycholate hydrolysis by bile salt hydrolase (EC 3.5.1.24) | glycochenodeoxycholate + H2O → chenodeoxycholate + Glycine + H+ | extracellular space | - | 999410.3.peg.5235 | -
Glycocholate hydrolysis by bile salt hydrolase (EC 3.5.1.24) | glycocholate + H2O → Cholate + Glycine + H+ | extracellular space | - | 999410.3.peg.5235 | -
Taurochenodeoxycholate hydrolysis by bile salt hydrolase (EC 3.5.1.24, EC 3.5.1.74) | H2O + taurochenodeoxycholate → chenodeoxycholate + H+ + Taurine | extracellular space | - | 999410.3.peg.5235 | -
Taurocholate hydrolysis by bile salt hydrolase (EC 3.5.1.24) | H2O + taurocholate → Cholate + H+ + Taurine | extracellular space | - | 999410.3.peg.5235 | -